Organism: Bos taurus
Category: Metabolic

Reactions and transport
1. NADH + Dihydroxyacetone phosphate + Hydrogen Ion => NAD + Glycerol 3-phosphate; catalysed by Glycerol-3-phosphate dehydrogenase [NAD(+)], cytoplasmic (GPD1)
2. Tetradecanoyl-CoA + Glycerol 3-phosphate => Coenzyme A + LPA(14:0/0:0); catalysed by Dihydroxyacetone phosphate acyltransferase (GNPAT)
3. Transport: LPA(14:0/0:0) [Mitochondrial Outer Membrane] => LPA(14:0/0:0) [Endoplasmic Reticulum Membrane]
4. Gondoyl-CoA + LPA(14:0/0:0) => Coenzyme A + PA(14:0/20:1(11Z)); catalysed by 1-acyl-sn-glycerol-3-phosphate acyltransferase alpha (AGPAT1)
5. Water + PA(14:0/20:1(11Z)) => DG(14:0/20:1(11Z)/0:0) + Phosphate; catalysed by Lipin 1 (LPIN1)
6. DG(14:0/20:1(11Z)/0:0) + Eicosadienoyl-CoA => Coenzyme A + TG(14:0/20:1(11Z)/20:2(11Z,14Z)); catalysed by Diacylglycerol O-acyltransferase 1 (DGAT1)

Linked pathways
Glycolysis via Dihydroxyacetone phosphate

Proteins
Glycerol-3-phosphate dehydrogenase [NAD(+)], cytoplasmic (GPD1, Q5EA88); Dihydroxyacetone phosphate acyltransferase (GNPAT, A4IF87); Lipin 1 (LPIN1, E1BPE8); Diacylglycerol O-acyltransferase 1 (DGAT1, Q8MK44); 1-acyl-sn-glycerol-3-phosphate acyltransferase alpha (AGPAT1, Q95JH2)

Metabolites
Coenzyme A; DG(14:0/20:1(11Z)/0:0); Dihydroxyacetone phosphate; Eicosadienoyl-CoA; Glycerol 3-phosphate; Gondoyl-CoA; Hydrogen Ion; LPA(14:0/0:0); NAD; NADH; PA(14:0/20:1(11Z)); Phosphate; TG(14:0/20:1(11Z)/20:2(11Z,14Z)); Tetradecanoyl-CoA; Water

Summary
A triglyceride (TG, triacylglycerol, TAG, or triacylglyceride) is an ester derived from glycerol and three fatty acids. Triglycerides are the main constituents of body fat in humans and other animals, as well as vegetable fat. They are also present in the blood to enable the bidirectional transference of adipose fat and blood glucose from the liver, and are a major component of human skin oils (Wikipedia). De novo biosynthesis of triglycerides is also known as the phosphatidic acid pathway, and it is mainly associated with the liver and adipose tissue. All membrane-localized enzymes are coloured dark green in the image. First, dihydroxyacetone phosphate (or glycerone phosphate) from glycolysis is used by the cytosolic enzyme glycerol-3-phosphate dehydrogenase [NAD(+)] to synthesize sn-glycerol 3-phosphate. Second, the mitochondrial outer membrane enzyme glycerol-3-phosphate acyltransferase esterifies an acyl-group to the sn-1 position of sn-glycerol 3-phosphate to form 1-acyl-sn-glycerol 3-phosphate (lysophosphatidic acid or LPA). The next three steps are localized to the endoplasmic reticulum membrane. The enzyme 1-acyl-sn-glycerol-3-phosphate acyltransferase converts LPA into phosphatidic acid (1,2-diacyl-sn-glycerol 3-phosphate) by esterifying an acyl-group to the sn-2 position of the glycerol backbone. Next, magnesium-dependent phosphatidate phosphatase catalyzes the conversion of phosphatidic acid into diacylglycerol. Last, the enzyme diacylglycerol O-acyltransferase synthesizes triacylglycerol from diacylglycerol and a fatty acyl-CoA.

Pathway: De Novo Triacylglycerol Biosynthesis TG(14:0/20:1(11Z)/20:2(11Z,14Z)) (SMP0072952, PW073968)